One subsystem of Nostoc-punctiforme (paromita98/RECONSTRUCTION-OF-GENOME-SCALE-METABOLIC-MODEL), a genome-scale metabolic model of Nostoc punctiforme: 3 reactions and 3 genes.

- PPi + alpha-Aminoadipoyl-C6-AMP → ATP + L-2-Aminoadipate in the cytosol. L-2-Aminoadipate-6-semialdehyde:NAD(P)+ 6-oxidoreductase (EC 1.2.1.31), encoded by NC_010628_1_2670535_2680242 or NC_010628_1_3749783_3740289 or NC_010630_1_92374_82067. KEGG R03098; MetaNetX MNXR107947.
- H2O + NAD + 2-Aminoadipate 6-semialdehyde ⇌ 2 H+ + NADH + L-2-Aminoadipate in the cytosol. L-2-Aminoadipate-6-semialdehyde:NAD+ 6-oxidoreductase (EC 1.2.1.31), encoded by NC_010628_1_2670535_2680242 or NC_010628_1_3749783_3740289 or NC_010630_1_92374_82067. KEGG R03102; MetaNetX MNXR95158.
- H2O + NADP + 2-Aminoadipate 6-semialdehyde ⇌ 2 H+ + NADPH + L-2-Aminoadipate in the cytosol. L-2-Aminoadipate-6-semialdehyde:NADP+ 6-oxidoreductase (EC 1.2.1.31), encoded by NC_010628_1_2670535_2680242 or NC_010628_1_3749783_3740289 or NC_010630_1_92374_82067. KEGG R03103; MetaNetX MNXR107948.

Subsystem: L-lysine degradation XI (mammalian)